Pathway: Glycine, serine and threonine metabolism - Marinobacter sp. LQ44
KEGG pathway mlq00260
Organism: Marinobacter sp. LQ44 (Prokaryotes > Bacteria > other Gammaproteobacteria > Marinobacter)
Genes are placed on KEGG's reference pathway by orthology. The organism may not use every step.
Class: Metabolism > Amino acid metabolism

Threonine biosynthesis, aspartate => homoserine => threonine (module M00018, complete in this genome)
Step 1: L-Aspartate => 4-Phospho-L-aspartate. ATP + L-Aspartate <=> ADP + 4-Phospho-L-aspartate (R00480, EC 2.7.2.4). Catalysed by aspartate kinase: ASQ50_03255, ASQ50_10130.
Step 2: 4-Phospho-L-aspartate => L-Aspartate 4-semialdehyde. L-Aspartate 4-semialdehyde + Orthophosphate + NADP+ <=> 4-Phospho-L-aspartate + NADPH + H+ (R02291, EC 1.2.1.11). Catalysed by aspartate-semialdehyde dehydrogenase: ASQ50_00635.
Step 3: L-Aspartate 4-semialdehyde <=> L-Homoserine. L-Homoserine + NAD+ <=> L-Aspartate 4-semialdehyde + NADH + H+ (R01773, EC 1.1.1.3). Catalysed by homoserine dehydrogenase: ASQ50_16530. Alternatively: L-Homoserine + NADP+ <=> L-Aspartate 4-semialdehyde + NADPH + H+ (R01775, EC 1.1.1.3). Catalysed by homoserine dehydrogenase: ASQ50_16530.
Step 4: L-Homoserine => O-Phospho-L-homoserine. ATP + L-Homoserine <=> ADP + O-Phospho-L-homoserine (R01771, EC 2.7.1.39). Catalysed by phosphoserine / homoserine phosphotransferase: thrH (ASQ50_00535).
Step 5: O-Phospho-L-homoserine => L-Threonine. O-Phospho-L-homoserine + H2O <=> L-Threonine + Orthophosphate (R01466, EC 4.2.3.1). Catalysed by threonine synthase: ASQ50_16535.

Ectoine biosynthesis, aspartate => ectoine (module M00033, complete in this genome)
Step 1: L-Aspartate => 4-Phospho-L-aspartate. Reaction R00480 (ASQ50_03255, ASQ50_10130), as in step 1 of module M00018.
Step 2: 4-Phospho-L-aspartate => L-Aspartate 4-semialdehyde. Reaction R02291 (ASQ50_00635), as in step 2 of module M00018.
Step 3: L-Aspartate 4-semialdehyde => L-2,4-Diaminobutanoate. L-Glutamate + L-Aspartate 4-semialdehyde <=> 2-Oxoglutarate + L-2,4-Diaminobutanoate (R06977, EC 2.6.1.76). Catalysed by diaminobutyrate-2-oxoglutarate transaminase: ASQ50_10135.
Step 4: L-2,4-Diaminobutanoate => N(gamma)-Acetyldiaminobutyrate. L-2,4-Diaminobutanoate + Acetyl-CoA <=> N(gamma)-Acetyldiaminobutyrate + CoA (R06978, EC 2.3.1.178). Catalysed by L-2,4-diaminobutyric acid acetyltransferase: ASQ50_10140.
Step 5: N(gamma)-Acetyldiaminobutyrate => Ectoine. N(gamma)-Acetyldiaminobutyrate <=> H2O + Ectoine (R06979, EC 4.2.1.108). Catalysed by L-ectoine synthase: ectC (ASQ50_10410).

Serine biosynthesis, glycerate-3P => serine (module M00020, complete in this genome)
Step 1: 3-Phospho-D-glycerate <=> 3-Phosphonooxypyruvate. 3-Phospho-D-glycerate + NAD+ <=> 3-Phosphonooxypyruvate + NADH + H+ (R01513, EC 1.1.1.95). Catalysed by D-3-phosphoglycerate dehydrogenase / 2-oxoglutarate reductase: ASQ50_05380.
Step 2: 3-Phosphonooxypyruvate <=> O-Phospho-L-serine. O-Phospho-L-serine + 2-Oxoglutarate <=> 3-Phosphonooxypyruvate + L-Glutamate (R04173, EC 2.6.1.52). Catalysed by phosphoserine aminotransferase: ASQ50_02970.
Step 3: O-Phospho-L-serine => L-Serine. O-Phospho-L-serine + H2O <=> L-Serine + Orthophosphate (R00582, EC 3.1.3.3). Catalysed by phosphoserine phosphatase: ASQ50_05220; phosphoserine / homoserine phosphotransferase: thrH.

Betaine biosynthesis, choline => betaine (module M00555, complete in this genome)
Step 1: Choline => Betaine aldehyde. Choline + Acceptor <=> Betaine aldehyde + Reduced acceptor (R01025, EC 1.1.99.1). Catalysed by choline dehydrogenase: ASQ50_11235.
Step 2: Betaine aldehyde => Betaine. Betaine aldehyde + NAD+ + H2O <=> Betaine + NADH + 2 H+ (R02565, EC 1.2.1.8). Catalysed by betaine-aldehyde dehydrogenase: ASQ50_11230. Alternatively: Betaine aldehyde + NADP+ + H2O <=> Betaine + NADPH + 2 H+ (R02566, EC 1.2.1.8). Catalysed by betaine-aldehyde dehydrogenase: ASQ50_11230.

Further reactions
* Glycine <=> L-Serine. 5,10-Methylenetetrahydrofolate + Glycine + H2O <=> Tetrahydrofolate + L-Serine (R00945, EC 2.1.2.1). Catalysed by glycine hydroxymethyltransferase: glyA (ASQ50_15245).
* L-Serine => Pyruvate. L-Serine <=> Pyruvate + Ammonia (R00220, EC 4.3.1.19). Catalysed by threonine dehydratase: ASQ50_08175.
* Dihydrolipoylprotein => Lipoylprotein. Dihydrolipoylprotein + NAD+ <=> Lipoylprotein + NADH + H+ (R03815, EC 1.8.1.4). Catalysed by dihydrolipoyl dehydrogenase: ASQ50_02225, ASQ50_13065.
* Ectoine => 5-Hydroxyectoine. Ectoine + 2-Oxoglutarate + Oxygen <=> 5-Hydroxyectoine + Succinate + CO2 (R08050, EC 1.14.11.55). Catalysed by ectoine hydroxylase: ASQ50_10860.
* L-Threonine => 2-Oxobutanoate. L-Threonine <=> 2-Oxobutanoate + Ammonia (R00996, EC 4.3.1.19). Catalysed by threonine dehydratase: ASQ50_08175.
* L-Serine => Phosphatidylserine. CDP-diacylglycerol + L-Serine <=> CMP + Phosphatidylserine (R01800, EC 2.7.8.8). Catalysed by CDP-diacylglycerol---serine O-phosphatidyltransferase: ASQ50_15460.
* L-Serine => L-Tryptophan. L-Serine + Indoleglycerol phosphate <=> L-Tryptophan + D-Glyceraldehyde 3-phosphate + H2O (R02722, EC 4.2.1.20). Catalysed by tryptophan synthase alpha chain: ASQ50_00660; tryptophan synthase beta chain: ASQ50_00655.
* D-Glycerate <=> Hydroxypyruvate. D-Glycerate + NAD+ <=> Hydroxypyruvate + NADH + H+ (R01388, EC 1.1.1.29, 1.1.1.81). Catalysed by glycerate dehydrogenase: ASQ50_06500; glyoxylate/hydroxypyruvate reductase: ASQ50_08510.
* D-Glycerate <=> Hydroxypyruvate. D-Glycerate + NADP+ <=> Hydroxypyruvate + NADPH + H+ (R01392, EC 1.1.1.79, 1.1.1.81). Catalysed by glyoxylate/hydroxypyruvate reductase: ASQ50_08510.
* D-Glycerate => 2-Phospho-D-glycerate. D-Glycerate + ATP <=> 2-Phospho-D-glycerate + ADP (R08572, EC 2.7.1.165). Catalysed by glycerate 2-kinase: ASQ50_17905.
* 2-Phospho-D-glycerate <=> 3-Phospho-D-glycerate (R01518, EC 5.4.2.12). Catalysed by 2,3-bisphosphoglycerate-independent phosphoglycerate mutase: ASQ50_07275.

Other genes on the map
* ASQ50_15105: glycine cleavage system protein H [K02437]

Modules complete in this genome
* Serine biosynthesis, glycerate-3P => serine (M00020)
* Ectoine biosynthesis, aspartate => ectoine (M00033)
* Threonine biosynthesis, aspartate => homoserine => threonine (M00018)
* Betaine biosynthesis, choline => betaine (M00555)
